Reactions with no subsystem in Bifidobacterium adolescentis ATCC 15703
Subsystem of Baa15703 (hariszaf/metabolic_toy_model), a genome-scale metabolic model of Bifidobacterium adolescentis ATCC 15703. It holds 160 reactions and 157 genes.

reaction | equation | compartment | EC | gene rule | PMID
FACOAL160(ISO) | ATP + CoA + fa6 => PPi + AMP + fa6coa | cytosol | 6.2.1.3 | ENSB:eJCjJl052RW-iJY or ENSB:gzlwM91SSuH6ZL5 or ENSB:bO5ikkN22OaessE or ENSB:ANkcVTOWyYFDJG2 | -
DNA replication | => DNA replication | cytosol | - | ENSB:Vn8Hk-4oV-DULE0 or (ENSB:skzmlyA9JwjIMHN and ENSB:Zi8Rv_CpkWZ-oYZ and (ENSB:7OPYX5nC7izBhIi or ENSB:WmtsHxVcIwhXPJB) and (ENSB:YNUS4RhOS3hv_mP or ENSB:2AFdhuFbbAMQIBy) and ENSB:eu3tKDKXQyifbTd and ENSB:37gHFZQH3yt7WW- and ENSB:o2Dj-tdtuNn0heo and ENSB:kXpPI5VQr5Y4PXg and ENSB:0ypB2ZGLpg434qL and ENSB:MmTgeEGsBvVWOCL and ENSB:W7JhP2JTuTLtItF) or ENSB:Q9pPe7NGtph5iYg | -
GramPositiveBiomass | 0.00719123 CoA + 0.00719123 ACP + 0.00719123 NAD + 0.00719123 NADP + 0.00719123 K+ + 0.00719123 Mg + 0.00719123 fe3 + 0.00719123 Ca2+ + 0.00719123 Cl- + 0.00719123 Co2+ + 0.00719123 Cu2+ + 0.00719123 FAD + 0.00719123 Fe2+ + 0.00719123 Mn2+ + 0.00719123 Sulfate + 0.00719123 Zn2+ + 0.00719123 Pyridoxal phosphate + 0.00719123 Riboflavin + 0.00719123 S-Adenosyl-L-methionine + 0.00719123 10-Formyltetrahydrofolate + 0.00719123 Tetrahydrofolate + 0.00719123 5-Methyltetrahydrofolate + 0.00719123 GSH + 0.00719123 Heme + 0.00719123 Siroheme + 0.00719123 Spermidine + 0.00719123 Putrescine + 0.00719123 TPP + 0.00719123 Ubiquinone-8 + 0.00719123 2-Demethylmenaquinone 8 + 0.00719123 Menaquinone 8 + 0.00719123 Calomide + 0.00719123 BIOT + 0.00719123 UDP-N-acetylglucosamine + 0.00719123 FMN + 0.0250821 Stearoylcardiolipin (B. subtilis) + 0.0250821 Phosphatidylglycerol dioctadecanoyl + 0.0250821 phosphatidylethanolamine dioctadecanoyl + 0.00309376 Stearoyllipoteichoic acid (n=24), linked, unsubstituted + 0.00309376 Stearoyllipoteichoic acid (n=24), linked, glucose substituted + 0.00309376 Stearoyllipoteichoic acid (n=24), linked, N-acetyl-D-glucosamine + 0.00309376 Stearoyllipoteichoic acid (n=24), linked, D-alanine substituted + 0.00309376 glycerol teichoic acid (n=45), linked, unsubstituted + 0.00309376 glycerol teichoic acid (n=45), linked, D-ala substituted + 0.00309376 glycerol teichoic acid (n=45), linked, glucose substituted + 0.00309376 tcam + 0.00309376 Bactoprenyl diphosphate + 0.00309376 Peptidoglycan polymer (n subunits) + 0.260637 L-Glutamate + 0.408755 Glycine + 0.267184 L-Alanine + 0.32324 L-Lysine + 0.148117 L-Aspartate + 0.193125 L-Arginine + 0.260637 L-Glutamine + 0.216448 L-Serine + 0.113338 L-Methionine + 0.0544188 L-Tryptophan + 0.175941 L-Phenylalanine + 0.110883 L-Tyrosine + 0.0568738 L-Cysteine + 0.346971 L-Leucine + 0.0818328 L-Histidine + 0.160801 L-Proline + 0.148117 L-Asparagine + 0.307282 L-Valine + 0.186579 L-Threonine + 0.270048 L-Isoleucine + 0.0134326 dATP + 0.0134326 dGTP + 0.0134326 dCTP + 0.0134326 TTP + 41.2914 ATP + 0.0423905 GTP + 0.0261167 CTP + 0.0282166 UTP + 41.257 H+ + Protein biosynthesis + DNA replication + RNA transcription => 0.00719123 apo-ACP + 41.2498 Phosphate + 0.00719123 Dimethylbenzimidazole + 0.00719123 Cobinamide + 0.012375 Peptidoglycan polymer (n-1 subunits) + 45.3482 H2O + 0.184839 PPi + 41.257 ADP + Biomass | cytosol | - | - | -
Teichoic acid (glucose substituted) export | Prenol-45n teichoic acid-glucose substituted + Peptidoglycan polymer (n-1 subunits) <=> H+ + Undecaprenylphosphate + glycerol teichoic acid (n=45), linked, glucose substituted | cytosol | 3.6.3.40 | ENSB:tGq1Ela5hof6QqD | -
Teichoic acid (unsubstituted) export | Prenol-45n teichoic acid + Peptidoglycan polymer (n-1 subunits) <=> H+ + Undecaprenylphosphate + glycerol teichoic acid (n=45), linked, unsubstituted | cytosol | 3.6.3.40 | ENSB:tGq1Ela5hof6QqD | -
Teichoic acid (D-alanine substituted) export | Prenol-45n teichoic acid-alanine substituted + Peptidoglycan polymer (n-1 subunits) <=> H+ + Undecaprenylphosphate + glycerol teichoic acid (n=45), linked, D-ala substituted | cytosol | 3.6.3.40 | ENSB:tGq1Ela5hof6QqD | -
Peptidoglycan subunit synthesis | Undecaprenyl-diphospho-N-acetylmuramoyl--N-acetylglucosamine-L-ala-D-glu-meso-2-6-diaminopimeloyl-D-ala-D-ala + Peptidoglycan polymer (n-1 subunits) <=> Bactoprenyl diphosphate + Peptidoglycan polymer (n subunits) | cytosol | - | ENSB:Zsc-16tlZ1tlUSI or ENSB:vGhU3AzoETerQWy | -
aminopeptidase | H2O + gly-asp-L <=> Glycine + L-Aspartate | cytosol | 3.4.13.18 | ENSB:yjADEiOElODCQax or ENSB:iMLzJz8iJchjyWU or ENSB:mDvi7JxlMXqUCjn or ENSB:yjADEiOElODCQax | -
Gly-Phe aminopeptidase | H2O + Gly-Phe <=> Glycine + L-Phenylalanine | cytosol | 3.4.11.2 | ENSB:yjADEiOElODCQax or ENSB:iMLzJz8iJchjyWU or ENSB:mDvi7JxlMXqUCjn or ENSB:yjADEiOElODCQax | -
aminopeptidase | H2O + L-alanylglycine <=> Glycine + L-Alanine | cytosol | 3.4.13.18 | ENSB:yjADEiOElODCQax or ENSB:iMLzJz8iJchjyWU or ENSB:mDvi7JxlMXqUCjn or ENSB:yjADEiOElODCQax | -
Gly-Try aminopeptidase | H2O + Gly-Tyr <=> Glycine + L-Tyrosine | cytosol | 3.4.11.2 | ENSB:yjADEiOElODCQax or ENSB:iMLzJz8iJchjyWU or ENSB:mDvi7JxlMXqUCjn or ENSB:yjADEiOElODCQax | -
aminopeptidase | H2O + Gly-Gln <=> Glycine + L-Glutamine | cytosol | 3.4.13.18 | ENSB:yjADEiOElODCQax or ENSB:iMLzJz8iJchjyWU or ENSB:mDvi7JxlMXqUCjn or ENSB:yjADEiOElODCQax | -
Gly-Cys aminopeptidase | H2O + Gly-Cys <=> Glycine + L-Cysteine | cytosol | 3.4.11.2 | ENSB:yjADEiOElODCQax or ENSB:iMLzJz8iJchjyWU or ENSB:mDvi7JxlMXqUCjn or ENSB:yjADEiOElODCQax | -
methionyl aminopeptidase | H2O + gly-glu-L <=> L-Glutamate + Glycine | cytosol | - | ENSB:yjADEiOElODCQax or ENSB:iMLzJz8iJchjyWU or ENSB:mDvi7JxlMXqUCjn or ENSB:yjADEiOElODCQax | -
10-Formyltetrahydrofolate:L-glutamate ligase (ADP-forming) | ATP + L-Glutamate + 10-Formyltetrahydrofolate => ADP + Phosphate + H+ + 10-Formyl-THF-L-glutamate | cytosol | 6.3.2.12, 6.3.2.17 | ENSB:QltpSHvoRoXO1MK and ENSB:QltpSHvoRoXO1MK | -
methionyl aminopeptidase | H2O + ala-L-glu-L <=> L-Glutamate + L-Alanine | cytosol | - | ENSB:yjADEiOElODCQax or ENSB:iMLzJz8iJchjyWU or ENSB:mDvi7JxlMXqUCjn or ENSB:yjADEiOElODCQax | -
methionyl aminopeptidase | H2O + ala-L-Thr-L <=> L-Alanine + L-Threonine | cytosol | - | ENSB:yjADEiOElODCQax or ENSB:iMLzJz8iJchjyWU or ENSB:mDvi7JxlMXqUCjn or ENSB:yjADEiOElODCQax | -
aminopeptidase | H2O + Ala-Gln <=> L-Alanine + L-Glutamine | cytosol | 3.4.13.18 | ENSB:yjADEiOElODCQax or ENSB:iMLzJz8iJchjyWU or ENSB:mDvi7JxlMXqUCjn or ENSB:yjADEiOElODCQax | -
aminopeptidase | H2O + ala-L-asp-L <=> L-Alanine + L-Aspartate | cytosol | 3.4.13.18 | ENSB:yjADEiOElODCQax or ENSB:iMLzJz8iJchjyWU or ENSB:mDvi7JxlMXqUCjn or ENSB:yjADEiOElODCQax | -
aminopeptidase | H2O + Ala-His <=> L-Alanine + L-Histidine | cytosol | 3.4.13.18 | ENSB:yjADEiOElODCQax or ENSB:iMLzJz8iJchjyWU or ENSB:mDvi7JxlMXqUCjn or ENSB:yjADEiOElODCQax | -
methionyl aminopeptidase | H2O + H+ + met-L-ala-L <=> L-Alanine + L-Methionine | cytosol | - | ENSB:yjADEiOElODCQax or ENSB:iMLzJz8iJchjyWU or ENSB:mDvi7JxlMXqUCjn or ENSB:yjADEiOElODCQax | -
aminopeptidase | H2O + Gly-Met <=> Glycine + L-Methionine | cytosol | 3.4.13.18 | ENSB:yjADEiOElODCQax or ENSB:iMLzJz8iJchjyWU or ENSB:mDvi7JxlMXqUCjn or ENSB:yjADEiOElODCQax | -
Gly-Leu aminopeptidase | H2O + Gly-Leu <=> Glycine + L-Leucine | cytosol | 3.4.11.2 | ENSB:yjADEiOElODCQax or ENSB:iMLzJz8iJchjyWU or ENSB:mDvi7JxlMXqUCjn or ENSB:yjADEiOElODCQax | -
methionyl aminopeptidase | H2O + gly-asn-L <=> Glycine + L-Asparagine | cytosol | - | ENSB:yjADEiOElODCQax or ENSB:iMLzJz8iJchjyWU or ENSB:mDvi7JxlMXqUCjn or ENSB:yjADEiOElODCQax | -
Lysophospholipase L1 (2-acylglycerophosphoethanolamine, n-C16:1) (periplasm) | H2O + 1-Acyl-sn-glycero-3-phosphoethanolamine hexadec-9-enoyl <=> H+ + Glycerophosphoethanolamine + hexadecenoate | cytosol | 3.1.1.5 | ENSB:FRjNJMU4IGe-ydA | -
Lysophospholipase L2 (2-acylglycerophosphoethanolamine, n-C12:0) | H2O + 2-Acyl-sn-glycero-3-phosphoethanolamine dodecanoyl <=> H+ + Glycerophosphoethanolamine + ddca | cytosol | 3.1.1.5 | ENSB:FRjNJMU4IGe-ydA | -
Lysophospholipase L1 (2-acylglycerophosphoethanolamine, n-C18:1) (periplasm) | H2O + L-2-Lysophosphatidylethanolamine <=> H+ + Glycerophosphoethanolamine + octadecenoate | cytosol | 3.1.1.5 | ENSB:FRjNJMU4IGe-ydA | -
Lysophospholipase L2 (2-acylglycerophosphoethanolamine, n-C16:0) | H2O + 2-Acyl-sn-glycero-3-phosphoethanolamine (n-C16:0) <=> H+ + Palmitate + Glycerophosphoethanolamine | cytosol | 3.1.1.5 | ENSB:FRjNJMU4IGe-ydA | -
Lysophospholipase L1 (2-acylglycerophosphotidate, n-C16:0) (periplasm) | H2O + 1-hexadecanoyl-sn-glycerol 3-phosphate <=> 2 H+ + Glycerol-3-phosphate + Palmitate | cytosol | 3.1.1.5 | ENSB:FRjNJMU4IGe-ydA | -
isopentadecanoyl-CDPdiacylglycerol:sn-glycerol-3-phosphate 3-phosphatidyltransferase | Glycerol-3-phosphate + CDP-1,2-diisopentadecanoylglycerol <=> CMP + Diisopentadecanoylphosphatidylglycerophosphate | cytosol | 2.7.8.5 | ENSB:r124JtEGTKoc8ro | -
Lysophospholipase L2 (2-acylglycerophosphotidate, n-C12:0) | H2O + 2-dodecanoyl-sn-glycerol 3-phosphate <=> 2 H+ + Glycerol-3-phosphate + ddca | cytosol | 3.1.1.5 | ENSB:FRjNJMU4IGe-ydA | -
Lysophospholipase L1 (2-acylglycerophosphotidate, n-C12:0) (periplasm) | H2O + 1-dodecanoyl-sn-glycerol 3-phosphate <=> H+ + Glycerol-3-phosphate + ddca | cytosol | 3.1.1.5 | ENSB:FRjNJMU4IGe-ydA | -
Lysophospholipase L2 (2-acylglycerophosphotidate, n-C18:1) | H2O + 2-octadec-11-enoyl-sn-glycerol 3-phosphate <=> 2 H+ + Glycerol-3-phosphate + octadecenoate | cytosol | 3.1.1.5 | ENSB:FRjNJMU4IGe-ydA | -
Lysophospholipase L1 (2-acylglycerophosphotidate, n-C18:1) (periplasm) | H2O + 1-octadec-11-enoyl-sn-glycerol 3-phosphate <=> 2 H+ + Glycerol-3-phosphate + octadecenoate | cytosol | 3.1.1.5 | ENSB:FRjNJMU4IGe-ydA | -
anteisopentadecanoyl-CDPdiacylglycerol:sn-glycerol-3-phosphate 3-phosphatidyltransferase | Glycerol-3-phosphate + CDP-1,2-dianteisopentadecanoylglycerol <=> CMP + Dianteisopentadecanoylphosphatidylglycerophosphate | cytosol | 2.7.8.5 | ENSB:r124JtEGTKoc8ro | -
Phosphatidylglycerol synthase (n-C16:0) | Glycerol-3-phosphate + CDP-1,2-dihexadecanoylglycerol <=> CMP + Phosphatidylglycerophosphate dihexadecanoyl | cytosol | 2.7.8.5 | ENSB:r124JtEGTKoc8ro | -
Phosphatidylglycerol synthase (n-C18:1) | Glycerol-3-phosphate + CDP-1,2-dioctadec-11-enoylglycerol <=> CMP + Phosphatidylglycerophosphate dioctadec-11-enoyl | cytosol | 2.7.8.5 | ENSB:r124JtEGTKoc8ro | -
Lysophospholipase L2 (2-acylglycerophosphotidate, n-C18:0) | H2O + 2-octadecanoyl-sn-glycerol 3-phosphate <=> 2 H+ + Glycerol-3-phosphate + ocdca | cytosol | 3.1.1.5 | ENSB:FRjNJMU4IGe-ydA | -
Lysophospholipase L1 (2-acylglycerophosphotidate, n-C18:0) (periplasm) | H2O + 1-octadecanoyl-sn-glycerol 3-phosphate <=> H+ + Glycerol-3-phosphate + ocdca | cytosol | 3.1.1.5 | ENSB:FRjNJMU4IGe-ydA | -
isohexadecanoyl-CDPdiacylglycerol:sn-glycerol-3-phosphate 3-phosphatidyltransferase | Glycerol-3-phosphate + CDP-1,2-diisohexadecanoylglycerol <=> CMP + Diisohexadecanoylphosphatidylglycerophosphate | cytosol | 2.7.8.5 | ENSB:r124JtEGTKoc8ro | -
Lysophospholipase L2 (2-acylglycerophosphotidate, n-C16:1) | H2O + 2-hexadec-9-enoyl-sn-glycerol 3-phosphate <=> 2 H+ + Glycerol-3-phosphate + hexadecenoate | cytosol | 3.1.1.5 | ENSB:FRjNJMU4IGe-ydA | -
Phosphatidylglycerol synthase (n-C18:0) | Glycerol-3-phosphate + CDP-1,2-dioctadecanoylglycerol <=> CMP + Phosphatidylglycerophosphate dioctadecanoyl | cytosol | 2.7.8.5 | ENSB:r124JtEGTKoc8ro | -
Lysophospholipase L2 (2-acylglycerophosphotidate, n-C16:0) | H2O + 2-hexadecanoyl-sn-glycerol 3-phosphate <=> 2 H+ + Glycerol-3-phosphate + Palmitate | cytosol | 3.1.1.5 | ENSB:FRjNJMU4IGe-ydA | -
Phosphatidylglycerol synthase (n-C14:1) | Glycerol-3-phosphate + CDP-1,2-ditetradec-7-enoylglycerol <=> CMP + Phosphatidylglycerophosphate ditetradec-7-enoyl | cytosol | 2.7.8.5 | ENSB:r124JtEGTKoc8ro | -
Lysophospholipase L2 (2-acylglycerophosphotidate, n-C14:0) | H2O + 2-tetradecanoyl-sn-glycerol 3-phosphate <=> 2 H+ + Glycerol-3-phosphate + Myristic acid | cytosol | 3.1.1.5 | ENSB:FRjNJMU4IGe-ydA | -
Glycerophosphodiester phosphodiesterase (Glycerophosphoserine) | H2O + Glycerophosphoserine <=> L-Serine + H+ + Glycerol-3-phosphate | cytosol | 3.1.4.46 | ENSB:Kl0mjeOxXL49AMU | -
L-Serine hydro-lyase (adding homocysteine) | L-Serine + Homocysteine <=> H2O + Cystathionine | cytosol | 4.2.1.22 | ENSB:zFiG-AZTAdH1M53 | -
Cystathionine L-homocysteine-lyase (deaminating) | H2O + Cystathionine => NH3 + Pyruvate + Homocysteine | cytosol | 4.4.1.8 | ENSB:2hUtrF22gFqmHGw | -
UTP:pyruvate 2-O-phosphotransferase | Pyruvate + UTP => UDP + Phosphoenolpyruvate + H+ | cytosol | 2.7.1.40 | ENSB:IZji_7wXbp1L0dk | -
CTP:pyruvate 2-O-phosphotransferase | Pyruvate + CTP => Phosphoenolpyruvate + H+ + CDP | cytosol | 2.7.1.40 | ENSB:IZji_7wXbp1L0dk | -
anteisoheptadecanoyl-CDPdiacylglycerol:sn-glycerol-3-phosphate 3-phosphatidyltransferase | Glycerol-3-phosphate + CDP-1,2-dianteisoheptadecanoylglycerol <=> CMP + Dianteisoheptadecanoylphosphatidylglycerophosphate | cytosol | 2.7.8.5 | ENSB:r124JtEGTKoc8ro | -
Phosphatidylglycerol synthase (n-C14:0) | Glycerol-3-phosphate + CDP-1,2-ditetradecanoylglycerol <=> CMP + Phosphatidylglycerophosphate ditetradecanoyl | cytosol | 2.7.8.5 | ENSB:r124JtEGTKoc8ro | -
isoheptadecanoyl-CDPdiacylglycerol:sn-glycerol-3-phosphate 3-phosphatidyltransferase | Glycerol-3-phosphate + CDP-1,2-diisoheptadecanoylglycerol <=> CMP + Diisoheptadecanoylphosphatidylglycerophosphate | cytosol | 2.7.8.5 | ENSB:r124JtEGTKoc8ro | -
Lysophospholipase L1 (2-acylglycerophosphotidate, n-C16:1) (periplasm) | H2O + 1-hexadec-9-enoyl-sn-glycerol 3-phosphate <=> 2 H+ + Glycerol-3-phosphate + hexadecenoate | cytosol | 3.1.1.5 | ENSB:FRjNJMU4IGe-ydA | -
isotetradecanoyl-CDPdiacylglycerol:sn-glycerol-3-phosphate 3-phosphatidyltransferase | Glycerol-3-phosphate + CDP-1,2-diisotetradecanoylglycerol <=> CMP + Diisotetradecanoylphosphatidylglycerophosphate | cytosol | 2.7.8.5 | ENSB:r124JtEGTKoc8ro | -
Lysophospholipase L1 (2-acylglycerophosphotidate, n-C14:0) (periplasm) | H2O + 1-tetradecanoyl-sn-glycerol 3-phosphate <=> H+ + Glycerol-3-phosphate + Myristic acid | cytosol | 3.1.1.5 | ENSB:FRjNJMU4IGe-ydA | -
Phosphatidylglycerol synthase (n-C12:0) | Glycerol-3-phosphate + CDP-1,2-didodecanoylglycerol <=> CMP + Phosphatidylglycerophosphate didodecanoyl | cytosol | 2.7.8.5 | ENSB:r124JtEGTKoc8ro | -
Phosphatidylglycerol synthase (n-C16:1) | Glycerol-3-phosphate + CDP-1,2-dihexadec-9-enoylglycerol <=> CMP + Phosphatidylglycerophosphate dihexadec-9-enoyl | cytosol | 2.7.8.5 | ENSB:r124JtEGTKoc8ro | -
Lysophospholipase L2 (2-acylglycerophosphoethanolamine, n-C14:0) | H2O + 2-Acyl-sn-glycero-3-phosphoethanolamine tetradecanoyl <=> H+ + Glycerophosphoethanolamine + Myristic acid | cytosol | 3.1.1.5 | ENSB:FRjNJMU4IGe-ydA | -
Lysophospholipase L2 (2-acylglycerophosphoethanolamine, n-C18:1) | H2O + 2-Acyl-sn-glycero-3-phosphoethanolamine octadec-11-enoyl <=> H+ + Glycerophosphoethanolamine + octadecenoate | cytosol | 3.1.1.5 | ENSB:FRjNJMU4IGe-ydA | -
Lysophospholipase L2 (2-acylglycerophosphoethanolamine, n-C18:0) | H2O + 2-Acyl-sn-glycero-3-phosphoethanolamine (n-C18:0) <=> H+ + Glycerophosphoethanolamine + ocdca | cytosol | 3.1.1.5 | ENSB:FRjNJMU4IGe-ydA | -
Lysophospholipase L1 (2-acylglycerophosphoethanolamine, n-C14:0) (periplasm) | H2O + 1-Acyl-sn-glycero-3-phosphoethanolamine tetradecanoyl <=> H+ + Glycerophosphoethanolamine + Myristic acid | cytosol | 3.1.1.5 | ENSB:FRjNJMU4IGe-ydA | -
Lysophospholipase L1 (2-acylglycerophosphoethanolamine, n-C12:0) (periplasm) | H2O + 1-Acyl-sn-glycero-3-phosphoethanolamine dodecanoyl <=> H+ + Glycerophosphoethanolamine + ddca | cytosol | 3.1.1.5 | ENSB:FRjNJMU4IGe-ydA | -
Lysophospholipase L1 (2-acylglycerophosphoethanolamine, n-C16:0) (periplasm) | H2O + 1-Acyl-sn-glycero-3-phosphoethanolamine hexadecanoyl <=> H+ + Palmitate + Glycerophosphoethanolamine | cytosol | 3.1.1.5 | ENSB:FRjNJMU4IGe-ydA | -
Lysophospholipase L1 (2-acylglycerophosphoglycerol, n-C16:0) (periplasm) | H2O + 1-Acyl-sn-glycero-3-phosphoglycerol hexadecanoyl <=> H+ + Palmitate + Glycerophosphoglycerol | cytosol | 3.1.1.5 | ENSB:FRjNJMU4IGe-ydA | -
Lysophospholipase L2 (2-acylglycerophosphoglycerol, n-C16:0) | H2O + 2-Acyl-sn-glycero-3-phosphoglycerol hexadecanoyl <=> H+ + Palmitate + Glycerophosphoglycerol | cytosol | 3.1.1.5 | ENSB:FRjNJMU4IGe-ydA | -
Glycerophosphodiester phosphodiesterase (Glycerophosphoglycerol) | H2O + Glycerophosphoglycerol => H+ + Glycerol-3-phosphate + Glycerol | cytosol | 3.1.4.46 | ENSB:Kl0mjeOxXL49AMU | -
Lysophospholipase L1 (2-acylglycerophosphoglycerol, n-C16:1) (periplasm) | H2O + 1-Acyl-sn-glycero-3-phosphoglycerol hexadec-9-enoyl <=> H+ + Glycerophosphoglycerol + hexadecenoate | cytosol | 3.1.1.5 | ENSB:FRjNJMU4IGe-ydA | -
Lysophospholipase L2 (2-acylglycerophosphoglycerol, n-C12:0) | H2O + 2-Acyl-sn-glycero-3-phosphoglycerol dodecanoyl <=> H+ + ddca + Glycerophosphoglycerol | cytosol | 3.1.1.5 | ENSB:FRjNJMU4IGe-ydA | -
Lysophospholipase L1 (2-acylglycerophosphoglycerol, n-C12:0) (periplasm) | H2O + 1-Acyl-sn-glycero-3-phosphoglycerol dodecanoyl <=> H+ + ddca + Glycerophosphoglycerol | cytosol | 3.1.1.5 | ENSB:FRjNJMU4IGe-ydA | -
Lysophospholipase L1 (2-acylglycerophosphoglycerol, n-C18:0) (periplasm) | H2O + 1-Acyl-sn-glycero-3-phosphoglycerol octadecanoyl <=> H+ + ocdca + Glycerophosphoglycerol | cytosol | 3.1.1.5 | ENSB:FRjNJMU4IGe-ydA | -
Lysophospholipase L2 (2-acylglycerophosphoglycerol, n-C18:0) | H2O + 2-Acyl-sn-glycero-3-phosphoglycerol octadecanoyl <=> H+ + ocdca + Glycerophosphoglycerol | cytosol | 3.1.1.5 | ENSB:FRjNJMU4IGe-ydA | -
Lysophospholipase L1 (2-acylglycerophosphoglycerol, n-C14:1) (periplasm) | H2O + 1-Acyl-sn-glycero-3-phosphoglycerol tetradec-7-enoyl <=> H+ + Glycerophosphoglycerol + tetradecenoate | cytosol | 3.1.1.5 | ENSB:FRjNJMU4IGe-ydA | -
Lysophospholipase L2 (2-acylglycerophosphoglycerol, n-C14:0) | H2O + 2-Acyl-sn-glycero-3-phosphoglycerol tetradecanoyl <=> H+ + Glycerophosphoglycerol + Myristic acid | cytosol | 3.1.1.5 | ENSB:FRjNJMU4IGe-ydA | -
Lysophospholipase L2 (2-acylglycerophosphoglycerol, n-C18:1) | H2O + 2-Acyl-sn-glycero-3-phosphoglycerol octadec-11-enoyl <=> H+ + Glycerophosphoglycerol + octadecenoate | cytosol | 3.1.1.5 | ENSB:FRjNJMU4IGe-ydA | -
Lysophospholipase L1 (2-acylglycerophosphoglycerol, n-C14:0) (periplasm) | H2O + 1-Acyl-sn-glycero-3-phosphoglycerol tetradecanoyl <=> H+ + Glycerophosphoglycerol + Myristic acid | cytosol | 3.1.1.5 | ENSB:FRjNJMU4IGe-ydA | -
Lysophospholipase L1 (2-acylglycerophosphoglycerol, n-C18:1) (periplasm) | H2O + 1-Acyl-sn-glycero-3-phosphoglycerol octadec-11-enoyl <=> H+ + Glycerophosphoglycerol + octadecenoate | cytosol | 3.1.1.5 | ENSB:FRjNJMU4IGe-ydA | -
Lysophospholipase L2 (2-acylglycerophosphoglycerol, n-C16:1) | H2O + 2-Acyl-sn-glycero-3-phosphoglycerol hexadec-9-enoyl <=> H+ + Glycerophosphoglycerol + hexadecenoate | cytosol | 3.1.1.5 | ENSB:FRjNJMU4IGe-ydA | -
fatty-acid--CoA ligase (hexadecenoate), peroxisomal | ATP + CoA + hexadecenoate => PPi + AMP + Hexadecenoyl-CoA | cytosol | - | ENSB:eJCjJl052RW-iJY or ENSB:gzlwM91SSuH6ZL5 or ENSB:bO5ikkN22OaessE or ENSB:ANkcVTOWyYFDJG2 | -
Lysophospholipase L2 (2-acylglycerophosphoethanolamine, n-C16:1) | H2O + 2-Acyl-sn-glycero-3-phosphoethanolamine hexadec-9-enoyl <=> H+ + Glycerophosphoethanolamine + hexadecenoate | cytosol | 3.1.1.5 | ENSB:FRjNJMU4IGe-ydA | -
Lysophospholipase L1 (2-acylglycerophosphoethanolamine, n-C14:1) (periplasm) | H2O + 1-Acyl-sn-glycero-3-phosphoethanolamine tetradec-7-enoyl <=> H+ + Glycerophosphoethanolamine + tetradecenoate | cytosol | 3.1.1.5 | ENSB:FRjNJMU4IGe-ydA | -
fatty-acid--CoA ligase (octadecenoate) | ATP + CoA + octadecenoate => PPi + AMP + Octadecenoyl-CoA | cytosol | - | ENSB:eJCjJl052RW-iJY or ENSB:gzlwM91SSuH6ZL5 or ENSB:bO5ikkN22OaessE or ENSB:ANkcVTOWyYFDJG2 | -
1-tetradecanoyl-sn-glycerol 3-phosphate O-acyltransferase (n-C14:0) | H+ + Myristoyl-ACP + 1-tetradecanoyl-sn-glycerol 3-phosphate => ACP + 1,2-ditetradecanoyl-sn-glycerol 3-phosphate | cytosol | 2.3.1.51 | ENSB:dQKKnXjwCxd2DX8 or ENSB:DNLivMnLvb6-3P0 | -
CDP-diacylglycerol synthetase (n-C14:0) | CTP + 1,2-ditetradecanoyl-sn-glycerol 3-phosphate => PPi + H+ + CDP-1,2-ditetradecanoylglycerol | cytosol | 2.7.7.41 | ENSB:iWfTiye4CIOFWDv | -
isohexadecanoyl-phosphatidate cytidylyltransferase | CTP + 1,2-diisohexadecanoyl-sn-glycerol 3-phosphate => PPi + H+ + CDP-1,2-diisohexadecanoylglycerol | cytosol | 2.7.7.41 | ENSB:iWfTiye4CIOFWDv | -
Lactose galactohydrolase | H2O + LACT <=> D-Glucose + Galactose | cytosol | 3.2.1.108, 3.2.1.23 | ENSB:0h-ecPsgBvILbM8 or ENSB:2LnEMN-HuYLABYs or ENSB:hZ_BwvlLkDU7zCc or ENSB:BOal2n36FATecmo or ENSB:y2QDitjh50DwSUN or ENSB:ruvBB6jg9PiHvg6 or ENSB:_LGUaLGODN62RKk or ENSB:EVhwmMbdMgPjFjy or ENSB:R6zJQl6fTz3kC1i or ENSB:y2sF9KHS5QQzP3r | -
Maltodextrin glucosidase (maltopentaose) | H2O + Maltopentaose <=> D-Glucose + Maltotetraose | cytosol | - | ENSB:JVv35rUoUgR6yEQ | -
Maltodextrin glucosidase (maltohexaose) | H2O + Maltohexaose <=> D-Glucose + Maltopentaose | cytosol | - | ENSB:JVv35rUoUgR6yEQ | -
Maltodextrin glucosidase (maltotetraose) | H2O + Maltotetraose <=> D-Glucose + Amylotriose | cytosol | - | ENSB:0dq_SQXRFEc4B0I | -
D-glucose aldose-ketose-isomerase | D-Glucose <=> D-Fructose | cytosol | 5.3.1.5 | ENSB:FDxQN6fb4Z-6pFx | -
ATP:D-fructose 6-phosphotransferase | ATP + D-Fructose => ADP + H+ + D-fructose-6-phosphate | cytosol | 2.7.1.1, 2.7.1.4 | ENSB:31ZL4B6raxt8jSF | -
D-glucose-6-phosphate aldose-ketose-isomerase | D-glucose-6-phosphate <=> D-fructose-6-phosphate | cytosol | 5.3.1.9 | ENSB:0_vzS7rdiBgSHZJ | -
Maltodextrin glucosidase (maltoheptaose) | H2O + Maltoheptaose <=> D-Glucose + Maltohexaose | cytosol | - | ENSB:0dq_SQXRFEc4B0I | -
Amylomaltase (maltohexaose) | Maltose + Maltohexaose <=> D-Glucose + Maltoheptaose | cytosol | 2.4.1.25 | ENSB:ZoSbBnKlgjZQVYU or ENSB:yTXMReon5-Nzpg1 | -
Maltodextrin phosphorylase (maltohexaose) | Phosphate + Maltohexaose <=> Glucose-1-phosphate + Maltopentaose | cytosol | - | ENSB:Y6h2DfG3PTxB5HE | -
Maltodextrin phosphorylase (maltopentaose) | Phosphate + Maltopentaose <=> Glucose-1-phosphate + Maltotetraose | cytosol | - | ENSB:Y6h2DfG3PTxB5HE | -
1,4-alpha-glucan-branching enzyme | Phosphate + Glycogen <=> Glucose-1-phosphate + glycogen(n-1) | cytosol | - | ENSB:Y6h2DfG3PTxB5HE | -
Methyltransferase | S-Adenosyl-L-methionine + Tetrahydropteroyltri-L-glutamate => S-Adenosyl-homocysteine + H+ + 5-Methyltetrahydropteroyltri-L-glutamate | cytosol | 2.1.1.- | ENSB:m3sd-s-9GAoTVfH | -
CDP-diacylglycerol synthetase (n-C14:1) | CTP + 1,2-ditetradec-7-enoyl-sn-glycerol 3-phosphate => PPi + H+ + CDP-1,2-ditetradec-7-enoylglycerol | cytosol | 2.7.7.41 | ENSB:iWfTiye4CIOFWDv | -
dihydroorotic acid (menaquinone-8) | S-Dihydroorotate + Menaquinone 8 => Orotate + Menaquinol 8 | cytosol | 1.3.3.1 | ENSB:5CYIAqQ1pNFeOHz | -
NAD kinase (dTTP) | NAD + TTP => NADP + H+ + dTDP | cytosol | 2.7.1.23 | ENSB:4Hvvxkx7ciU8pWh | -
methionyl aminopeptidase | H2O + gly-pro-L => Glycine + L-Proline | cytosol | - | ENSB:yjADEiOElODCQax or ENSB:iMLzJz8iJchjyWU or ENSB:mDvi7JxlMXqUCjn or ENSB:yjADEiOElODCQax | -
FACOAL150(anteiso) | ATP + CoA + fa4 => PPi + AMP + fa4coa | cytosol | 6.2.1.3 | ENSB:eJCjJl052RW-iJY or ENSB:gzlwM91SSuH6ZL5 or ENSB:bO5ikkN22OaessE or ENSB:ANkcVTOWyYFDJG2 | -
isotetradecanoyl-phosphatidate cytidylyltransferase | CTP + 1,2-diisotetradecanoyl-sn-glycerol 3-phosphate => PPi + H+ + CDP-1,2-diisotetradecanoylglycerol | cytosol | 2.7.7.41 | ENSB:iWfTiye4CIOFWDv | -
lactate oxidation | L-Lactate + Ubiquinone-8 => Pyruvate + Ubiquinol-8 | cytosol | 1.1.2.3 | ENSB:2r7RIlA-UGSjmuQ | -
Undecaprenyl-diphospho-N-acetylmuramoyl-(N-acetylglucosamine)- | ATP + NH3 + Undecaprenyl-diphospho-N-acetylmuramoyl-(N-acetylglucosamine)-L-alanyl-D-glutamyl-L-lysyl-D-alanyl-D-alanine => ADP + Phosphate + H+ + Undecaprenyl-diphospho-N-acetylmuramoyl-(N-acetylglucosamine)-L-alanyl-D-glutaminyl-L-lysyl-D-alanyl-D-alanine | cytosol | 6.3.1.2 | ENSB:480Y60m2wjg7Ieh or ENSB:wJcaxuf7lKJrzc_ | -
myo-Inositol-1-phosphate synthase | Inositol 1-phosphate <=> D-glucose-6-phosphate | cytosol | - | ENSB:aqsHCJmSMZKkdJh | -
guanylate kinase (GMP:dATP) | H+ + dATP + GMP <=> GDP + dADP | cytosol | - | ENSB:iWCx8likU5O7g8Q | -
Isomaltose 6-alpha-D-glucanohydrolase | H2O + Brachiose => 2 D-Glucose | cytosol | 3.2.1.10 | ENSB:0dq_SQXRFEc4B0I | -
RNA transcription | => RNA transcription | cytosol | - | (ENSB:oMpUbs5i1yp1lXm or ENSB:Q04znTpcGF6AiCw) and ENSB:-W0eAMP2Y4yvOQV and ENSB:ZWBFV9qYFnJ5dvF and ENSB:77aMd2Ht1IjiKES and (ENSB:oMpUbs5i1yp1lXm or ENSB:Q04znTpcGF6AiCw) and ENSB:zeKYPNiQe3ZIz6r | -
CDP-diacylglycerol synthetase (n-C18:0) | CTP + 1,2-dioctadecanoyl-sn-glycerol 3-phosphate => PPi + H+ + CDP-1,2-dioctadecanoylglycerol | cytosol | 2.7.7.41 | ENSB:iWfTiye4CIOFWDv | -
murein D,D-carboxypeptidase (murein5p4p) (periplasm) | H2O + two linked disacharide pentapeptide and tetrapeptide murein units (uncrosslinked, middle of chain) <=> D-Alanine + two linked disacharide tetrapeptide murein units (uncrosslinked, middle of chain) | cytosol | 3.4.16.4 | ENSB:yNpmmolgoY4Zy7u | -
murein D,D-carboxypeptidase (murein5px4p) (periplasm) | H2O + two disacharide linked murein units, pentapeptide crosslinked tetrapeptide (A2pm->D-ala) (middle of chain) <=> D-Alanine + two disacharide linked murein units, tetrapeptide corsslinked tetrapeptide (A2pm->D-ala) (middle of chain) | cytosol | 3.4.16.4 | ENSB:yNpmmolgoY4Zy7u | -
murein D,D-endopeptidase (murein4px4p) (periplasm) | H2O + two disacharide linked murein units, tetrapeptide corsslinked tetrapeptide (A2pm->D-ala) (middle of chain) <=> two linked disacharide tetrapeptide murein units (uncrosslinked, middle of chain) | cytosol | - | ENSB:yNpmmolgoY4Zy7u | -
Lysophospholipase L1 (2-acylglycerophosphotidate, n-C14:1) (periplasm) | H2O + 1-tetradec-7-enoyl-sn-glycerol 3-phosphate => 2 H+ + Glycerol-3-phosphate + tetradecenoate | cytosol | 3.1.1.5 | ENSB:FRjNJMU4IGe-ydA | -
CDP-diacylglycerol synthetase (n-C12:0) | CTP + 1,2-didodecanoyl-sn-glycerol 3-phosphate => PPi + H+ + CDP-1,2-didodecanoylglycerol | cytosol | 2.7.7.41 | ENSB:iWfTiye4CIOFWDv | -
Acetyl-CoA:maltose O-acetyltransferase | Acetyl-CoA + Maltose => CoA + Acetyl-maltose | cytosol | 2.3.1.79 | ENSB:f0lDgkcNjBoA85o or ENSB:l2t0bUOM95nA9bc | -
aminopeptidase | H2O + Ala-Leu => L-Alanine + L-Leucine | cytosol | 3.4.13.18 | ENSB:yjADEiOElODCQax or ENSB:iMLzJz8iJchjyWU or ENSB:mDvi7JxlMXqUCjn or ENSB:yjADEiOElODCQax | -
FACOAL170(anteiso) | ATP + CoA + fa12 => PPi + AMP + fa12coa | cytosol | 6.2.1.3 | ENSB:eJCjJl052RW-iJY or ENSB:gzlwM91SSuH6ZL5 or ENSB:bO5ikkN22OaessE or ENSB:ANkcVTOWyYFDJG2 | -
Protein biosynthesis | => Protein biosynthesis | cytosol | - | ENSB:fimfTzAgPA40oO9 or ENSB:VgRnQbjW8zyTgiK or (ENSB:1kzPVekZDkfSBIC and ENSB:Wuk5bFbHCNnB00b and ENSB:Y_Ss54185afxiWi and ENSB:8jKak4BWZ_rIX0j and ENSB:a73QM6QtOjq-YhH and ENSB:l1gapLaIoAJe--f and ENSB:XwCZAxKQnl0Yxf0 and ENSB:GK3UsWqJ2FIB-Zt and ENSB:IM0ExZ5v-5RHN4r and ENSB:2vKgIWbD_sEpq7z and ENSB:6fjWN-NLYnom_bS and ENSB:fcWHyc9qb_T9dsO and ENSB:hoRpmnG0BEYRpK_ and ENSB:Vvz4JfYaA1RvvV- and ENSB:ddup9N6lS7PO63Z and ENSB:Lzcqc22qK1jxUE7 and ENSB:afaX8j5ND-EUIAF and ENSB:d1HG4t_PoEueWWa and ENSB:WfBWn36Kyf_wKus and ENSB:ubCvW7ywJqYnex1 and ENSB:NKUXEnpcqYdbnAH and ENSB:5kLfA0wTwXoPSmP and ENSB:_6uA25Q_ONkW54s and ENSB:Wr8drQAG_UxQQUE and ENSB:OsozmtsebDkOVRb and ENSB:IdV41B7vNvHndHI and ENSB:aa7s-BP1n57dVol and ENSB:Pk5fu5HTmscwZHe and ENSB:djn-jitF4PiFq2g and ENSB:za-nWIpNNucEC38 and ENSB:E_lrFU_qiyR2FGD and ENSB:XPeJ510CB3yPfpp and ENSB:4y7HFXV13rqRnXD and ENSB:0I8VNpqzhoohiXX and ENSB:_hGffHOnXJhMXnh and ENSB:GE09FQlbPIoJ0E5 and ENSB:hiPqE38LXlagVLS and ENSB:WU82DtSXisN_oGF and ENSB:xOjaaTi2QuoXJfG and ENSB:tSL78tZ_hvSUb4X and ENSB:B18lSWlQ4kHJbM6 and ENSB:y2WsQk-lZRXIS0I and ENSB:UwTvAyH-BGAOdRh and ENSB:Wi32zWW_1TA1c_z and ENSB:87MvY4JMPxjDFOW and ENSB:Tsrfx38eTkx8xch and ENSB:N1RLR84u90o0Bhg and ENSB:9wb0fGtXarCUBrn and ENSB:yJBGtt0quOAAfbF and ENSB:WjGLU9KLPf_UHQu and ENSB:GjCP71CliJ_9udP and ENSB:BbVeetV_m-458QB and ENSB:HzWc1kmqQXYD9Tz and ENSB:I6smz7IZlJ2jZbS and ENSB:sdY3FWMvTEhjY8C and ENSB:_IVQycRRBhdZT9m and ENSB:CpcbjSh2eTkUFPU and ENSB:swAwULfcbsgNGrG and ENSB:Z-ScNnh4kpawBU2 and ENSB:8t-4PC2C3bjupip and ENSB:OcpCGT_MDe-tWDa and ENSB:0z6TUrPU2ZbKkZ4 and ENSB:RTdhtovUlMchLt3 and ENSB:OUheypMIx_Sd8X0 and ENSB:5kzc4fcLuwdbAPt and ENSB:2MsEmZxgPWPVLb6 and ENSB:DLqluHqX6d7P7s0 and ENSB:uuu8x8iik1FSGRD and ENSB:xjAJLPawFBjyTOq and ENSB:9VMxrk-GIKDn6A6) or ENSB:IYePwBmdItsdTf2 | -
fatty-acid-CoA thioesterase (tetradecenoate) | H2O + Tetradecenoyl-CoA => CoA + 2 H+ + tetradecenoate | cytosol | - | ENSB:LBjov3Cz1fldDCZ | -
polyphosphate kinase | ATP + Phosphate <=> ADP + PPi | cytosol | 2.7.4.1 | ENSB:bd2bEVE77QSceKv | -
dTDP-6-deoxy-L-mannose:NADP+ 4-oxidoreductase | NADP + GDP-L-rhamnose <=> NADPH + H+ + GDP-4-oxo-L-rhamnose | cytosol | 1.1.1.133 | ENSB:rhKMRl45gvbGd-u | -
Octodecanoyl-ACP:NADP+ oxidoreductase (A-specific) | NADPH + H+ + trans-Octodec-2-enoyl-ACP => NADP + Octodecanoyl-ACP | cytosol | 1.3.1.0 | ENSB:RSXG_F8giTCvbct | -
CDP-diacylglycerol synthetase (n-C16:1) | CTP + 1,2-dihexadec-9-enoyl-sn-glycerol 3-phosphate => PPi + H+ + CDP-1,2-dihexadec-9-enoylglycerol | cytosol | 2.7.7.41 | ENSB:iWfTiye4CIOFWDv | -
anteisopentadecanoyl-phosphatidate cytidylyltransferase | CTP + 1,2-dianteisopentadecanoyl-sn-glycerol 3-phosphate => PPi + H+ + CDP-1,2-dianteisopentadecanoylglycerol | cytosol | 2.7.7.41 | ENSB:iWfTiye4CIOFWDv | -
Lysophospholipase L2 (2-acylglycerophosphoglycerol, n-C14:1) | H2O + 2-Acyl-sn-glycero-3-phosphoglycerol tetradec-7-enoyl => H+ + Glycerophosphoglycerol + tetradecenoate | cytosol | 3.1.1.5 | ENSB:FRjNJMU4IGe-ydA | -
1-Deoxy-D-xylulose kinase | ATP + 1-Deoxy-D-xylulose => ADP + H+ + 1-deoxy-D-xylulose5-phosphate | cytosol | 2.7.1.- | ENSB:-YfmChgrN9QlnY2 | -
Maltodextrin glucosidase (dextrin) | 5 H2O + Dextrin => 6 D-Glucose | cytosol | - | ENSB:0dq_SQXRFEc4B0I | -
myristoyl-CoA hydrolase | H2O + Myristoyl-CoA => CoA + H+ + Myristic acid | cytosol | 3.1.2.2 | ENSB:LBjov3Cz1fldDCZ | -
1-octadec-7-enoyl-sn-glycerol 3-phosphate O-acyltransferase (n-C18:1) | H+ + Octadecenoyl-ACP + 1-octadec-11-enoyl-sn-glycerol 3-phosphate => ACP + 1,2-dioctadec-11-enoyl-sn-glycerol 3-phosphate | cytosol | 2.3.1.51 | ENSB:dQKKnXjwCxd2DX8 or ENSB:DNLivMnLvb6-3P0 | -
CDP-diacylglycerol synthetase (n-C18:1) | CTP + 1,2-dioctadec-11-enoyl-sn-glycerol 3-phosphate => PPi + H+ + CDP-1,2-dioctadec-11-enoylglycerol | cytosol | 2.7.7.41 | ENSB:iWfTiye4CIOFWDv | -
anteisoheptadecanoyl-phosphatidate cytidylyltransferase | CTP + 1,2-dianteisoheptadecanoyl-sn-glycerol 3-phosphate => PPi + H+ + CDP-1,2-dianteisoheptadecanoylglycerol | cytosol | 2.7.7.41 | ENSB:iWfTiye4CIOFWDv | -
3-Oxooctodecanoyl-ACP:malonyl-[acyl-carrier-protein] C-acyltransferase (decarboxylating) | hexadecanoyl-acp + Malonyl-acyl-carrierprotein- => CO2 + ACP + 3-Oxooctodecanoyl-ACP | cytosol | 2.3.1.0 | ENSB:RSXG_F8giTCvbct | -
3-Hydroxyoctodecanoyl-ACP:NADP+ oxidoreductase | NADPH + H+ + 3-Oxooctodecanoyl-ACP <=> NADP + 3-Hydroxyoctodecanoyl-ACP | cytosol | 1.1.1.0 | ENSB:RSXG_F8giTCvbct | -
L-Lactate dehydrogenase (menaquinone) | L-Lactate + Menaquinone 8 => Pyruvate + Menaquinol 8 | cytosol | 1.1.2.3 | ENSB:2r7RIlA-UGSjmuQ | -
Lysophospholipase L2 (2-acylglycerophosphoethanolamine, n-C14:1) | H2O + 2-Acyl-sn-glycero-3-phosphoethanolamine tetradec-7-enoyl => H+ + Glycerophosphoethanolamine + tetradecenoate | cytosol | 3.1.1.5 | ENSB:FRjNJMU4IGe-ydA | -
FACOAL140(ISO) | ATP + CoA + fa1 => PPi + AMP + fa1coa | cytosol | 6.2.1.3 | ENSB:eJCjJl052RW-iJY or ENSB:gzlwM91SSuH6ZL5 or ENSB:bO5ikkN22OaessE or ENSB:ANkcVTOWyYFDJG2 | -
CDP-diacylglycerol synthetase (n-C16:0) | CTP + 1,2-dihexadecanoyl-sn-glycerol 3-phosphate => PPi + H+ + CDP-1,2-dihexadecanoylglycerol | cytosol | 2.7.7.41 | ENSB:iWfTiye4CIOFWDv | -
Glycerone phosphate phosphohydrolase (alkaline optimum) | H2O + Glycerone-phosphate => Phosphate + Glycerone | cytosol | 3.1.3.1, 3.1.3.2 | ENSB:aGaquJQxT4_Ic3A | -
FACOAL170(ISO) | ATP + CoA + fa11 => PPi + AMP + fa11coa | cytosol | 6.2.1.3 | ENSB:eJCjJl052RW-iJY or ENSB:gzlwM91SSuH6ZL5 or ENSB:bO5ikkN22OaessE or ENSB:ANkcVTOWyYFDJG2 | -
Lysophospholipase L1 (2-acylglycerophosphoethanolamine, n-C18:0) (periplasm) | H2O + H+ + L-2-Lysophosphatidylethanolamine => Glycerophosphoethanolamine + ocdca | cytosol | 3.1.1.5 | ENSB:FRjNJMU4IGe-ydA | -
FACOAL150(ISO) | ATP + CoA + fa3 => PPi + AMP + fa3coa | cytosol | 6.2.1.3 | ENSB:eJCjJl052RW-iJY or ENSB:gzlwM91SSuH6ZL5 or ENSB:bO5ikkN22OaessE or ENSB:ANkcVTOWyYFDJG2 | -
isopentadecanoyl-phosphatidate cytidylyltransferase | CTP + 1,2-diisopentadecanoyl-sn-glycerol 3-phosphate => PPi + H+ + CDP-1,2-diisopentadecanoylglycerol | cytosol | 2.7.7.41 | ENSB:iWfTiye4CIOFWDv | -
Dihydrolipoamide:NAD+ oxidoreductase | NAD + Dihydrolipoamide <=> NADH + H+ + Lipoamide | cytosol | 1.8.1.4 | ENSB:nKsyR41VkCv03bs | -
Lysophospholipase L2 (2-acylglycerophosphotidate, n-C14:1) | H2O + 2-tetradec-7-enoyl-sn-glycerol 3-phosphate => 2 H+ + Glycerol-3-phosphate + tetradecenoate | cytosol | 3.1.1.5 | ENSB:FRjNJMU4IGe-ydA | -
murein D,D-endopeptidase (murein4px4px4p) (periplasm) | H2O + three disacharide linked murein units (tetrapeptide crosslinked tetrapeptide (A2pm->D-ala) & tetrapeptide corsslinked tetrapeptide (A2pm->D-ala)) (middle of chain) <=> three disacharide linked murein units (tetrapeptide crosslinked tetrapeptide (A2pm->D-ala), one uncrosslinked tetrapaptide) (middle of chain) | cytosol | - | ENSB:yNpmmolgoY4Zy7u | -
Undecaprenyl-diphospho-N-acetylmuramoyl-(N-acetylglucosamine)- | ATP + NH3 + Undecaprenyl-diphospho-N-acetylmuramoyl--N-acetylglucosamine-L-ala-D-glu-meso-2-6-diaminopimeloyl-D-ala-D-ala => ADP + Phosphate + H+ + Undecaprenyl-diphospho-N-acetylmuramoyl-(N-acetylglucosamine)-L-alanyl-D-glutaminyl-meso-2,6-diaminopimeloyl-D-alanyl-D-alanine | cytosol | 6.3.1.2 | ENSB:480Y60m2wjg7Ieh or ENSB:wJcaxuf7lKJrzc_ | -
Ferredoxin:NADP+ oxidoreductase | NADP + H+ + Reducedferredoxin <=> NADPH + Oxidizedferredoxin | cytosol | 1.18.1.2 | ENSB:XMnH4EwY8F-DGy0 | -
isoheptadecanoyl-phosphatidate cytidylyltransferase | CTP + 1,2-diisoheptadecanoyl-sn-glycerol 3-phosphate => PPi + H+ + CDP-1,2-diisoheptadecanoylglycerol | cytosol | 2.7.7.41 | ENSB:iWfTiye4CIOFWDv | -
polyphosphate kinase | ATP + PPi + H+ <=> ADP + Triphosphate | cytosol | 2.7.4.1 | ENSB:bd2bEVE77QSceKv | -
adenylate kinase (Inorganic triphosphate) | AMP + Triphosphate <=> ADP + PPi | cytosol | - | ENSB:s5S17QmB5ZcFdkF | -
(S)-2-Aceto-2-hydroxybutanoate pyruvate-lyase (carboxylating) | 2-Oxobutyrate + 2-Hydroxyethyl-ThPP <=> TPP + 2-Aceto-2-hydroxybutanoate | cytosol | 2.2.1.6 | ENSB:5o9fiNGYK8D81N2 and ENSB:H-_0DEGs1FmvxOU | -
rxn04132 | H2O + 5-Hydroxyisourate => CO2 + H+ + (R)-Allantoin | cytosol | - | - | -
rxn04133 | H2O + 5-Hydroxyisourate => CO2 + H+ + Allantoin | cytosol | - | - | -
Allantoin amidohydrolase | H2O + Allantoin <=> Allantoate | cytosol | 3.5.2.5 | ENSB:N4LDGZXkDFee41w | -
RXN-13329 | NH3 + Glyoxalate => H2O + Iminoglycine | cytosol | - | - | -
enterobactin Fe(III) binding (spontaneous) | Enterobactin + fe3 => Fe-enterochlin | extracellular | - | - | -
biotin-carboxyl-carrier-protein:carbon-dioxide ligase (ADP-forming) | ATP + H2CO3 + Holo-[carboxylase] => ADP + Phosphate + H+ + Carboxybiotin-carboxyl-carrier protein | cytosol | 6.3.4.14 | ENSB:JgP1S4ZvSAtacu1 and ENSB:JgP1S4ZvSAtacu1 | -
Acetyl-CoA:carbon-dioxide ligase (ADP-forming) | Acetyl-CoA + Carboxybiotin-carboxyl-carrier protein => Malonyl-CoA + Holo-[carboxylase] | cytosol | 6.4.1.2 | ENSB:B8VZB5p19-rexoi and ENSB:B8VZB5p19-rexoi | -

Genes: ENSB:eJCjJl052RW-iJY, ENSB:gzlwM91SSuH6ZL5, ENSB:bO5ikkN22OaessE, ENSB:ANkcVTOWyYFDJG2, ENSB:Vn8Hk-4oV-DULE0, ENSB:skzmlyA9JwjIMHN, ENSB:Zi8Rv_CpkWZ-oYZ, ENSB:7OPYX5nC7izBhIi, ENSB:WmtsHxVcIwhXPJB, ENSB:YNUS4RhOS3hv_mP, ENSB:2AFdhuFbbAMQIBy, ENSB:eu3tKDKXQyifbTd, ENSB:37gHFZQH3yt7WW-, ENSB:o2Dj-tdtuNn0heo, ENSB:kXpPI5VQr5Y4PXg, ENSB:0ypB2ZGLpg434qL, ENSB:MmTgeEGsBvVWOCL, ENSB:W7JhP2JTuTLtItF, ENSB:Q9pPe7NGtph5iYg, ENSB:JVv35rUoUgR6yEQ, ENSB:yjADEiOElODCQax, ENSB:iMLzJz8iJchjyWU, ENSB:mDvi7JxlMXqUCjn, ENSB:QltpSHvoRoXO1MK, ENSB:FRjNJMU4IGe-ydA, ENSB:r124JtEGTKoc8ro, ENSB:dQKKnXjwCxd2DX8, ENSB:DNLivMnLvb6-3P0, ENSB:iWfTiye4CIOFWDv, ENSB:0h-ecPsgBvILbM8, ENSB:2LnEMN-HuYLABYs, ENSB:hZ_BwvlLkDU7zCc, ENSB:BOal2n36FATecmo, ENSB:y2QDitjh50DwSUN, ENSB:ruvBB6jg9PiHvg6, ENSB:_LGUaLGODN62RKk, ENSB:EVhwmMbdMgPjFjy, ENSB:R6zJQl6fTz3kC1i, ENSB:y2sF9KHS5QQzP3r, ENSB:yNpmmolgoY4Zy7u, ENSB:zFiG-AZTAdH1M53, ENSB:m3sd-s-9GAoTVfH, ENSB:Y6h2DfG3PTxB5HE, ENSB:Kl0mjeOxXL49AMU, ENSB:JgP1S4ZvSAtacu1, ENSB:5CYIAqQ1pNFeOHz, ENSB:IZji_7wXbp1L0dk, ENSB:4Hvvxkx7ciU8pWh, ENSB:RSXG_F8giTCvbct, ENSB:2r7RIlA-UGSjmuQ, ENSB:480Y60m2wjg7Ieh, ENSB:wJcaxuf7lKJrzc_, ENSB:aqsHCJmSMZKkdJh, ENSB:B8VZB5p19-rexoi, ENSB:iWCx8likU5O7g8Q, ENSB:0dq_SQXRFEc4B0I, ENSB:oMpUbs5i1yp1lXm, ENSB:Q04znTpcGF6AiCw, ENSB:-W0eAMP2Y4yvOQV, ENSB:ZWBFV9qYFnJ5dvF, ENSB:77aMd2Ht1IjiKES, ENSB:zeKYPNiQe3ZIz6r, ENSB:f0lDgkcNjBoA85o, ENSB:l2t0bUOM95nA9bc, ENSB:tGq1Ela5hof6QqD, ENSB:fimfTzAgPA40oO9, ENSB:VgRnQbjW8zyTgiK, ENSB:1kzPVekZDkfSBIC, ENSB:Wuk5bFbHCNnB00b, ENSB:Y_Ss54185afxiWi, ENSB:8jKak4BWZ_rIX0j, ENSB:a73QM6QtOjq-YhH, ENSB:l1gapLaIoAJe--f, ENSB:XwCZAxKQnl0Yxf0, ENSB:GK3UsWqJ2FIB-Zt, ENSB:IM0ExZ5v-5RHN4r, ENSB:2vKgIWbD_sEpq7z, ENSB:6fjWN-NLYnom_bS, ENSB:fcWHyc9qb_T9dsO, ENSB:hoRpmnG0BEYRpK_, ENSB:Vvz4JfYaA1RvvV-, ENSB:ddup9N6lS7PO63Z, ENSB:Lzcqc22qK1jxUE7, ENSB:afaX8j5ND-EUIAF, ENSB:d1HG4t_PoEueWWa, ENSB:WfBWn36Kyf_wKus, ENSB:ubCvW7ywJqYnex1, ENSB:NKUXEnpcqYdbnAH, ENSB:5kLfA0wTwXoPSmP, ENSB:_6uA25Q_ONkW54s, ENSB:Wr8drQAG_UxQQUE, ENSB:OsozmtsebDkOVRb, ENSB:IdV41B7vNvHndHI, ENSB:aa7s-BP1n57dVol, ENSB:Pk5fu5HTmscwZHe, ENSB:djn-jitF4PiFq2g, ENSB:za-nWIpNNucEC38, ENSB:E_lrFU_qiyR2FGD, ENSB:XPeJ510CB3yPfpp, ENSB:4y7HFXV13rqRnXD, ENSB:0I8VNpqzhoohiXX, ENSB:_hGffHOnXJhMXnh, ENSB:GE09FQlbPIoJ0E5, ENSB:hiPqE38LXlagVLS, ENSB:WU82DtSXisN_oGF, ENSB:xOjaaTi2QuoXJfG, ENSB:tSL78tZ_hvSUb4X, ENSB:B18lSWlQ4kHJbM6, ENSB:y2WsQk-lZRXIS0I, ENSB:UwTvAyH-BGAOdRh, ENSB:Wi32zWW_1TA1c_z, ENSB:87MvY4JMPxjDFOW, ENSB:Tsrfx38eTkx8xch, ENSB:N1RLR84u90o0Bhg, ENSB:9wb0fGtXarCUBrn, ENSB:yJBGtt0quOAAfbF, ENSB:WjGLU9KLPf_UHQu, ENSB:GjCP71CliJ_9udP, ENSB:BbVeetV_m-458QB, ENSB:HzWc1kmqQXYD9Tz, ENSB:I6smz7IZlJ2jZbS, ENSB:sdY3FWMvTEhjY8C, ENSB:_IVQycRRBhdZT9m, ENSB:CpcbjSh2eTkUFPU, ENSB:swAwULfcbsgNGrG, ENSB:Z-ScNnh4kpawBU2, ENSB:8t-4PC2C3bjupip, ENSB:OcpCGT_MDe-tWDa, ENSB:0z6TUrPU2ZbKkZ4, ENSB:RTdhtovUlMchLt3, ENSB:OUheypMIx_Sd8X0, ENSB:5kzc4fcLuwdbAPt, ENSB:2MsEmZxgPWPVLb6, ENSB:DLqluHqX6d7P7s0, ENSB:uuu8x8iik1FSGRD, ENSB:xjAJLPawFBjyTOq, ENSB:9VMxrk-GIKDn6A6, ENSB:IYePwBmdItsdTf2, ENSB:LBjov3Cz1fldDCZ, ENSB:N4LDGZXkDFee41w, ENSB:bd2bEVE77QSceKv, ENSB:rhKMRl45gvbGd-u, ENSB:-YfmChgrN9QlnY2, ENSB:31ZL4B6raxt8jSF, ENSB:FDxQN6fb4Z-6pFx, ENSB:aGaquJQxT4_Ic3A, ENSB:0_vzS7rdiBgSHZJ, ENSB:nKsyR41VkCv03bs, ENSB:Zsc-16tlZ1tlUSI, ENSB:vGhU3AzoETerQWy, ENSB:s5S17QmB5ZcFdkF, ENSB:2hUtrF22gFqmHGw, ENSB:XMnH4EwY8F-DGy0, ENSB:5o9fiNGYK8D81N2, ENSB:H-_0DEGs1FmvxOU, ENSB:ZoSbBnKlgjZQVYU, ENSB:yTXMReon5-Nzpg1